Pathway: Phenylalanine, tyrosine and tryptophan biosynthesis - Staphylococcus aureus subsp. aureus ST228/18412 (MRSA)
KEGG pathway sauv00400
Organism: Staphylococcus aureus subsp. aureus ST228/18412 (MRSA) (Prokaryotes > Bacteria > Bacilli > Staphylococcus)
The steps and any description are KEGG's general ones. This genome's genes are matched to them by orthology.
Class: Metabolism > Amino acid metabolism

[Shikimate pathway, phosphoenolpyruvate + erythrose-4P => chorismate (module M00022, complete in this genome)]
(1) Phosphoenolpyruvate + D-Erythrose 4-phosphate => 2-Dehydro-3-deoxy-D-arabino-heptonate 7-phosphate. Phosphoenolpyruvate + D-Erythrose 4-phosphate + H2O <=> 2-Dehydro-3-deoxy-D-arabino-heptonate 7-phosphate + Orthophosphate (R01826, EC 2.5.1.54). Catalysed by 3-deoxy-7-phosphoheptulonate synthase / chorismate mutase: SAI7S6_1012760.
(2) 2-Dehydro-3-deoxy-D-arabino-heptonate 7-phosphate => 3-Dehydroquinate. 2-Dehydro-3-deoxy-D-arabino-heptonate 7-phosphate <=> 3-Dehydroquinate + Orthophosphate (R03083, EC 4.2.3.4). Catalysed by 3-dehydroquinate synthase: aroB (SAI7S6_1010610).
(3) 3-Dehydroquinate <=> 3-Dehydroshikimate. 3-Dehydroquinate <=> 3-Dehydroshikimate + H2O (R03084, EC 4.2.1.10). Catalysed by 3-dehydroquinate dehydratase I: aroD (SAI7S6_1006280).
(4) 3-Dehydroshikimate <=> Shikimate. Shikimate + NADP+ <=> 3-Dehydroshikimate + NADPH + H+ (R02413, EC 1.1.1.25). Catalysed by shikimate dehydrogenase: aroE (SAI7S6_1011620).
(5) Shikimate => Shikimate 3-phosphate. ATP + Shikimate <=> ADP + Shikimate 3-phosphate (R02412, EC 2.7.1.71). Catalysed by shikimate kinase: aroK (SAI7S6_1011190).
(6) Shikimate 3-phosphate <=> 5-O-(1-Carboxyvinyl)-3-phosphoshikimate. Phosphoenolpyruvate + Shikimate 3-phosphate <=> Orthophosphate + 5-O-(1-Carboxyvinyl)-3-phosphoshikimate (R03460, EC 2.5.1.19). Catalysed by 3-phosphoshikimate 1-carboxyvinyltransferase: aroA (SAI7S6_1010600).
(7) 5-O-(1-Carboxyvinyl)-3-phosphoshikimate => Chorismate. 5-O-(1-Carboxyvinyl)-3-phosphoshikimate <=> Chorismate + Orthophosphate (R01714, EC 4.2.3.5). Catalysed by chorismate synthase: aroC (SAI7S6_1010620).

[Tryptophan biosynthesis, chorismate => tryptophan (module M00023, partly present)]
(1) Chorismate => Anthranilate. Chorismate + Ammonia <=> Anthranilate + Pyruvate + H2O (R00985, EC 4.1.3.27). Catalysed by anthranilate synthase component I: trpE (SAI7S6_1009840); anthranilate synthase component II: trpG (SAI7S6_1009850). Alternatively: Chorismate + L-Glutamine <=> Anthranilate + Pyruvate + L-Glutamate (R00986, EC 4.1.3.27). Catalysed by anthranilate synthase component I: trpE; anthranilate synthase component II: trpG.
(2) Anthranilate <=> N-(5-Phospho-D-ribosyl)anthranilate. N-(5-Phospho-D-ribosyl)anthranilate + Diphosphate <=> Anthranilate + 5-Phospho-alpha-D-ribose 1-diphosphate (R01073, EC 2.4.2.18). Catalysed by anthranilate phosphoribosyltransferase: trpD (SAI7S6_1009860).
(3) N-(5-Phospho-D-ribosyl)anthranilate <=> 1-(2-Carboxyphenylamino)-1-deoxy-D-ribulose 5-phosphate. Reaction R03509. No gene is listed for this step.
(4) 1-(2-Carboxyphenylamino)-1-deoxy-D-ribulose 5-phosphate <=> Indoleglycerol phosphate. 1-(2-Carboxyphenylamino)-1-deoxy-D-ribulose 5-phosphate <=> Indoleglycerol phosphate + CO2 + H2O (R03508, EC 4.1.1.48). Catalysed by indole-3-glycerol phosphate synthase: trpC (SAI7S6_1009870).
(5) Indoleglycerol phosphate <=> L-Tryptophan. L-Serine + Indoleglycerol phosphate <=> L-Tryptophan + D-Glyceraldehyde 3-phosphate + H2O (R02722, EC 4.2.1.20). Catalysed by tryptophan synthase alpha chain: trpA (SAI7S6_1009890); tryptophan synthase beta chain: trpB (SAI7S6_1009880).

[Further reactions]
  Chorismate <=> Prephenate (R01715, EC 5.4.99.5). Catalysed by 3-deoxy-7-phosphoheptulonate synthase / chorismate mutase: SAI7S6_1012760.
  Prephenate => Phenylpyruvate. Prephenate <=> Phenylpyruvate + H2O + CO2 (R01373, EC 4.2.1.51). Catalysed by prephenate dehydratase: SAI7S6_1014540.
  Phenylpyruvate <=> L-Phenylalanine. L-Phenylalanine + 2-Oxoglutarate <=> Phenylpyruvate + L-Glutamate (R00694, EC 2.6.1.9). Catalysed by histidinol-phosphate aminotransferase: hisC (SAI7S6_1005620), SAI7S6_1020090.
  Prephenate <=> 3-(4-Hydroxyphenyl)pyruvate. Prephenate + NAD+ <=> 3-(4-Hydroxyphenyl)pyruvate + CO2 + NADH + H+ (R01728, EC 1.3.1.12). Catalysed by prephenate dehydrogenase: tyrA (SAI7S6_1009820).
  3-(4-Hydroxyphenyl)pyruvate <=> L-Tyrosine. L-Tyrosine + 2-Oxoglutarate <=> 3-(4-Hydroxyphenyl)pyruvate + L-Glutamate (R00734, EC 2.6.1.9). Catalysed by histidinol-phosphate aminotransferase: hisC, SAI7S6_1020090.
  L-Arogenate => L-Phenylalanine. L-Arogenate <=> L-Phenylalanine + H2O + CO2 (R00691, EC 4.2.1.51). Catalysed by prephenate dehydratase: SAI7S6_1014540.
  Indoleglycerol phosphate <=> Indole. Indoleglycerol phosphate <=> Indole + D-Glyceraldehyde 3-phosphate (R02340, EC 4.2.1.20). Catalysed by tryptophan synthase alpha chain: trpA; tryptophan synthase beta chain: trpB.
  Indole => L-Tryptophan. L-Serine + Indole <=> L-Tryptophan + H2O (R00674, EC 4.2.1.20). Catalysed by tryptophan synthase alpha chain: trpA; tryptophan synthase beta chain: trpB.

[Modules complete in this genome]
  Shikimate pathway, phosphoenolpyruvate + erythrose-4P => chorismate (M00022)
